Pyruvate metabolism in Campylobacter jejuni subsp jejuni 2008 1025
Subsystem of AGORA2 Campylobacter jejuni subsp jejuni 2008 1025, a genome-scale metabolic model of Campylobacter jejuni subsp jejuni 2008 1025, version 2.01. It holds 14 reactions and 18 genes.

1. aldehyde dehydrogenase (aminoacetaldehyde, nad[c]) (AACGLYDH), EC 1.2.1.3
   Aminoacetaldehyde + H2O + NAD+ <-> Glycine + 2 H+ + NADH  (cytosol)
   Genes: WP_002888147.1

2. Acetyl-CoA:carbon-dioxide ligase (ADP-forming) (ACCOACL), EC 6.4.1.2
   Acetyl-CoA + Carboxybiotin-carboxyl-carrier protein -> Holocarboxylase (biotin covalent bound to Lys residue of apoC) + Malonyl-CoA  (cytosol)
   Genes: CJE145_RS08205 and CJE145_RS04255

3. acetate kinase (ACKr), EC 2.7.2.1
   Acetate + ATP <-> Acetyl phosphate + ADP  (cytosol)
   Genes: WP_002852136.1 or CJE145_RS05345

4. phosphotransacetylase (PTAr), EC 2.3.1.8
   Acetyl-CoA + phosphate <-> Acetyl phosphate + CoA  (cytosol)
   Genes: CJE145_RS05340 or WP_002852305.1

5. (R)-Acetoin racemase (ACTNR)
   (R)-Acetoin <-> (S)-Acetoin  (cytosol)
   Genes: WP_002858571.1 or CJE145_RS08230

6. alcohol dehydrogenase (glycerol) (ALCD19), EC 1.1.1.1
   D-Glyceraldehyde + H+ + NADH <-> Glycerol + NAD+  (cytosol)
   Genes: CJE145_RS05510 or WP_002890598.1

7. Lactaldehyde Dehydrogenase (LCADi), EC 1.2.1.22
   H2O + (S)-lactaldehyde + NAD+ -> 2 H+ + L-lactate + NADH  (cytosol)
   Genes: CJE145_RS08440

8. L-Lactate dehydrogenase, irreversible (L_LACD)
   2 Ferricytochrome c + L-lactate -> 2 Ferrocytochrome C + 2 H+ + Pyruvate  (cytosol)
   Genes: CJE145_RS05110 or WP_002890177.1

9. 2-aceto-2-hydroxybutanoate synthase (ACHBS), EC 2.2.1.6
   2-Oxobutanoate + H+ + Pyruvate -> (S)-2-Aceto-2-hydroxybutanoate + CO2  (cytosol)
   Genes: WP_002852093.1

10. D-Lactate Dehydrogenase (LDH_D), EC 1.1.1.28
   D-lactate + NAD+ <-> H+ + NADH + Pyruvate  (cytosol)

11. Pyruvate-flavodoxin oxidoreductase (EC 1.2.7.-) (POR4), EC 1.2.7.1
   Acetyl-CoA + CO2 + Reduced ferredoxin <-> CoA + Oxidized ferredoxin + H+ + Pyruvate  (cytosol)
   Genes: WP_002851382.1 or CJE145_RS02880

12. L-Lactate dehydrogenase (ubiquinone) (L_LACD2), EC 1.1.2.3
   L-lactate + Ubiquinone-8 -> Pyruvate + Ubiquinol-8  (cytosol)
   Genes: WP_002890177.1 or CJE145_RS05110

13. L-Lactate dehydrogenase (menaquinone) (L_LACD3), EC 1.1.2.3
   L-lactate + Menaquinone 8 -> Menaquinol 8 + Pyruvate  (cytosol)
   Genes: CJE145_RS05110 or WP_002890177.1

14. Malic Enzyme (NADP) (ME2), EC 1.1.1.40
   L-malate + NADP+ -> CO2 + NADPH + Pyruvate  (cytosol)
   Genes: CJE145_RS07375

Genes: WP_002888147.1, CJE145_RS08205, CJE145_RS04255, WP_002852093.1, WP_002852136.1, CJE145_RS05345, WP_002858571.1, CJE145_RS08230, CJE145_RS05510, WP_002890598.1, CJE145_RS08440, CJE145_RS05110, WP_002890177.1, CJE145_RS07375, WP_002851382.1, CJE145_RS02880, CJE145_RS05340, WP_002852305.1